# Mismatch repair - Pseudomonas savastanoi pv. savastanoi
KEGG pathway psav03430
Organism: Pseudomonas savastanoi pv. savastanoi (Prokaryotes > Bacteria > other Gammaproteobacteria > Pseudomonas)
Projected from a reference pathway through KEGG orthologs, so not all of it need apply to this organism.
Only part of this genome's gene assignments is listed here.
Class: Genetic Information Processing > Replication and repair

DNA mismatch repair (MMR) is a highly conserved biological pathway that plays a key role in maintaining genomic stability. MMR corrects DNA mismatches generated during DNA replication, thereby preventing mutations from becoming permanent in dividing cells. MMR also suppresses homologous recombination and was recently shown to play a role in DNA damage signaling. Defects in MMR are associated with genome-wide instability, predisposition to certain types of cancer including HNPCC, resistance to certain chemotherapeutic agents, and abnormalities in meiosis and sterility in mammalian systems. The Escherichia coli MMR pathway has been extensively studied and is well characterized. In E. coli, the mismatch-activated MutS-MutL-ATP complex licenses MutH to incise the nearest unmethylated GATC sequence. UvrD and an exonuclease generate a gap. This gap is filled by pol III and DNA ligase. The GATC sites are then methylated by Dam. Several human MMR proteins have been identified based on their homology to E. coli MMR proteins. These include human homologs of MutS and MutL. Although E. coli MutS and MutL proteins are homodimers, human MutS and MutL homologs are heterodimers. The role of hemimethylated dGATC sites as a signal for strand discrimination is not conserved from E. coli to human. Human MMR is presumed to be nick-directed in vivo, and is thought to discriminate daughter and template strands using a strand-specific nick.

## Genes
- PSA3335_19885: DNA ligase (NAD(+)) LigA [K01972; EC 6.5.1.2]
- PSA3335_10995: DNA polymerase III subunit alpha [K02337; EC 2.7.7.7]
- PSA3335_19845: hypothetical protein [K02343; EC 2.7.7.7]
- PSA3335_03790: exodeoxyribonuclease VII small subunit [K03602; EC 3.1.11.6]
- PSA3335_00775: DNA helicase II [K03657; EC 5.6.2.4]
- PSA3335_10700: single-stranded-DNA-specific exonuclease RecJ [K07462; EC 3.1.-.-]
